EMBL GEMs Bacillus indicus DSM 16189: Fatty Acid Metabolism
Organism: Bacillus indicus DSM 16189
6 reactions and 1 gene.
The model file names no subsystems; reactions are grouped by the subsystem or pathway that their identifiers have in BiGG, VMH, KEGG or MetaCyc, so a group may be only a fragment of its pathway.

- ATP + 7 CoA + 6 FAD + 6 H2O + 6 NAD+ + Tetradecanoate (n-C14:0) => 7 Acetyl-CoA + AMP + 6 FADH2 + 6 H+ + 6 NADH + Diphosphate in the cytosol. Fatty acid oxidation (tetradecanoate), no gene assigned.
- ATP + 9 CoA + 7 FAD + 8 H2O + 8 NAD+ + Octadecenoate (n-C18:1) => 9 Acetyl-CoA + AMP + 7 FADH2 + 8 H+ + 8 NADH + Diphosphate in the cytosol. FAO10, no gene assigned.
- ATP + 8 CoA + 7 FAD + 7 H2O + Hexadecanoate (n-C16:0) + 7 NAD+ => 8 Acetyl-CoA + AMP + 7 FADH2 + 7 H+ + 7 NADH + Diphosphate in the cytosol. Fatty acid oxidation (n-C16:0), no gene assigned.
- ATP + 9 CoA + 8 FAD + 8 H2O + 8 NAD+ + Octadecanoate (n-C18:0) => 9 Acetyl-CoA + AMP + 8 FADH2 + 8 H+ + 8 NADH + Diphosphate in the cytosol. Fatty acid oxidation (octadecanoate), no gene assigned.
- H+ + Malonyl-CoA => Acetyl-CoA + CO2 in the cytosol. Malonyl-CoA Decarboxylase cytoplasmic (EC 4.1.1.9), encoded by WP_029565783.1.
- H2O + Phosphatidyl 1D myo inositol => 1,2-Diacyl-sn-glycerol (dihexadecanoyl, n-C16:0) + H+ + 1D-myo-Inositol 1-phosphate in the cytosol. PLCD, no gene assigned.